diethylphosphate degradation in an organism or community that the file does not name
Subsystem of Leptolyngbya_sp.O-77 (paromita98/RECONSTRUCTION-OF-GENOME-SCALE-METABOLIC-MODEL), a genome-scale metabolic model of an organism or community that the file does not name. It holds 5 reactions and 1 gene.

1. Glycerone phosphate phosphohydrolase (alkaline optimum) (rxn00743_c0), EC 3.1.3.2
   H2O + Glycerone-phosphate -> Phosphate + Glycerone  (cytosol)
   Genes: NZ_AP017367_1_605234_607021
   KEGG R01010; MetaNetX MNXR95764

2. thiamin monophosphate phosphohydrolase (rxn01539_c0), EC 3.1.3.2
   H2O + Thiamine phosphate -> Phosphate + Thiamin  (cytosol)
   Genes: NZ_AP017367_1_605234_607021
   KEGG R02135; MetaNetX MNXR104823

3. 4-Nitrophenyl phosphate phosphohydrolase (rxn02166_c0), EC 3.1.3.2
   H2O + 4-Nitrophenyl phosphate -> Phosphate + PNP  (cytosol)
   Genes: NZ_AP017367_1_605234_607021
   KEGG R03024; MetaNetX MNXR107896

4. 2-Amino-4-hydroxy-6-(erythro-1,2,3-trihydroxypropyl) dihydropteridine triphosphate phosphohydrolase (alkaline optimum) (rxn03167_c0), EC 3.1.3.2, 3.1.3.1
   3 H2O + 7,8-Dihydroneopterin 3'-triphosphate -> 3 Phosphate + 2 H+ + Dihydroneopterin  (cytosol)
   Genes: NZ_AP017367_1_605234_607021
   MetaNetX MNXR95665

5. alkaline phosphatase (rxn25123_c0), EC 3.1.3.2, 3.1.3.1
   H2O + ethylphosphate -> Phosphate + Ethanol  (cytosol)
   Genes: NZ_AP017367_1_605234_607021